Riboflavin metabolism in Arthrobacter sp. Leaf145
Subsystem of Arthrobacter_sp__Leaf145_SEED_model (roschlec/phdproject), a genome-scale metabolic model of Arthrobacter sp. Leaf145. It holds 9 reactions and 8 genes.
The model file names no subsystems; reactions are grouped by the subsystem or pathway that their identifiers have in BiGG, VMH, KEGG or MetaCyc, so a group may be only a fragment of its pathway.

1. D ribulose 5 phosphate formate lyase L 3 4 dihydroxybutan 2 one 4 phosphate forming, EC 4.1.99.12
   D-Ribulose5-phosphate => Formate + H+ + 3-4-dihydroxy-2-butanone4-phosphate  (cytosol_0)
   Genes: (fig|1736274.4.peg.3993 or fig|1736274.4.peg.3992) and (fig|1736274.4.peg.3992 or fig|1736274.4.peg.3993)

2. 5 amino 6 D ribitylaminouracil butanedionetransferase, EC 2.5.1.78
   4--1-D-Ribitylamino-5-aminouracil + 3-4-dihydroxy-2-butanone4-phosphate <=> 2 H2O + Phosphate + H+ + 6-7-Dimethyl-8--1-D-ribityllumazine  (cytosol_0)
   Genes: fig|1736274.4.peg.3991

3. 6 7 Dimethyl 8 1 D ribityllumazine 6 7 dimethyl 8 1 D ribityllumazine 2 3 butanediyltransferase, EC 2.5.1.9
   H+ + 2 6-7-Dimethyl-8--1-D-ribityllumazine => Riboflavin + 4--1-D-Ribitylamino-5-aminouracil  (cytosol_0)
   Genes: fig|1736274.4.peg.3994

4. ATP:riboflavin 5'-phosphotransferase, EC 2.7.1.26
   ATP + Riboflavin <=> ADP + FMN + H+  (cytosol_0)
   Genes: fig|1736274.4.peg.4241 and fig|1736274.4.peg.4241

5. ATP:FMN adenylyltransferase, EC 2.7.7.2
   ATP + FMN => PPi + FAD  (cytosol_0)
   Genes: fig|1736274.4.peg.4241 and fig|1736274.4.peg.4241

6. GTP 7 8 8 9 dihydrolase diphosphate forming, EC 3.5.4.25
   3 H2O + GTP => PPi + Formate + 3 H+ + 2,5-Diamino-6-(5'-phosphoribosylamino)-4-pyrimidineone  (cytosol_0)
   Genes: fig|1736274.4.peg.3992 or fig|1736274.4.peg.3993

7. 2 5 Diamino 6 hydroxy 4 5 phosphoribosylamino pyrimidine 2 aminohydrolase, EC 3.5.4.26
   H2O + H+ + 2,5-Diamino-6-(5'-phosphoribosylamino)-4-pyrimidineone => NH3 + 5-Amino-6--5-phosphoribosylaminouracil  (cytosol_0)
   Genes: (fig|1736274.4.peg.3995 and fig|1736274.4.peg.3995) or (fig|1736274.4.peg.2733 or fig|1736274.4.peg.2735)

8. 5-amino-6-(5-phosphoribitylamino)uracil:NADP+ 1'-oxidoreductase, EC 1.1.1.193
   NADP + 5-Amino-6--5-phosphoribitylaminouracil <=> NADPH + H+ + 5-Amino-6--5-phosphoribosylaminouracil  (cytosol_0)
   Genes: fig|1736274.4.peg.3995 or fig|1736274.4.peg.3995

9. pyrimidine phosphatase, EC 3.1.3.-, 3.1.3.104
   H2O + 5-Amino-6--5-phosphoribitylaminouracil => Phosphate + 4--1-D-Ribitylamino-5-aminouracil  (cytosol_0)
   Genes: unknown gene

Genes: fig|1736274.4.peg.3993, fig|1736274.4.peg.3992, fig|1736274.4.peg.4241, fig|1736274.4.peg.3991, fig|1736274.4.peg.3994, fig|1736274.4.peg.3995, fig|1736274.4.peg.2733, fig|1736274.4.peg.2735